Gut microbiome atlas model msp_0229: Starch and sucrose metabolism
Organism: Prevotella sp. 885 (metagenomic species pangenome msp_0229)
16 reactions.
The model file names no subsystems; reactions are grouped by the subsystem or pathway that their identifiers have in BiGG, VMH, KEGG or MetaCyc, so a group may be only a fragment of its pathway.

reaction | equation | compartment | EC | gene rule | PMID
beta-D-Glucoside glucohydrolase | H2O + CELB -> 2 beta-D-Glucose | cytosol | 3.2.1.21 | - | -
1,4-beta-D-Glucan glucohydrolase | H2O + CELB -> 2 D-Glucose | cytosol | 3.2.1.74, 3.2.1.21 | - | -
Amylomaltase (maltotriose) | Maltose + Amylotriose <-> D-Glucose + Maltotetraose | cytosol | 2.4.1.25 | - | -
Amylomaltase (maltotetraose) | Maltose + Maltotetraose <-> D-Glucose + Maltopentaose | cytosol | 2.4.1.25 | - | -
Amylomaltase (maltopentaose) | Maltose + Maltopentaose <-> D-Glucose + Maltohexaose | cytosol | 2.4.1.25 | - | -
UDP-D-glucuronate carboxy-lyase | H+ + UDPglucuronate <-> CO2 + UDP-xylose | cytosol | 4.1.1.35 | - | -
UDPglucuronate 4-epimerase | UDPglucuronate <-> UDPgalacturonate | cytosol | 5.1.3.6 | - | -
beta-D-Glucose 1-phosphate 1,6-phosphomutase | beta-D-Glucose 1-phosphate <-> beta-D-Glucose 6-phosphate | cytosol | 5.4.2.6 | - | -
Dextrin 6-alpha-D-glucanohydrolase | H2O + Starch -> D-Glucose + Amylose | cytosol | 3.2.1.33 | - | -
1,4-alpha-D-Glucan:orthophosphate alpha-D-glucosyltransferase | Phosphate + H+ + Starch <-> Glucose-1-phosphate + Amylose | cytosol | 2.4.1.1 | - | -
ATP:alpha-D-glucose-1-phosphate adenyltransferase | ATP + Glucose-1-phosphate <-> PPi + ADPglucose | cytosol | 2.7.7.27 | - | -
Cyclomaltodextrin dextrin-hydrolase (decyclizing) | H2O + Cyclomaltodextrin -> Maltodextrin | cytosol | 3.2.1.54 | - | -
D-Glucoside glucohydrolase | H2O + D-Glucoside -> D-Glucose + ROH | cytosol | 3.2.1.21 | - | -
1,4-alpha-D-Glucan maltohydrolase | Starch -> 4 D-Glucose + Maltose | cytosol | 3.2.1.2 | - | -
alpha-D-Glucoside glucohydrolase | H2O + Maltose -> 2 D-Glucose | cytosol | 3.2.1.20 | - | -
Maltose alpha-D-glucosylmutase | Maltose <-> TRHL | cytosol | 5.4.99.16 | - | -